A KEGG organism pathway
Organism: Escherichia coli O7:K1 CE10 (Prokaryotes > Bacteria > Enterobacteria > Escherichia)
Genes are placed on KEGG's reference pathway by orthology. The organism may not use every step.

[Interactions and regulation (reference wiring, genes placed by orthology)]
- qseC activates qseB, kdpE and glrR by phosphorylation.
- qseB induces expression of flhD and flhC.
- glrK activates glrR by phosphorylation.
- luxS is linked to R-THMF (relation type not given).
- R-THMF is linked to lsrR (relation type not given).
- lsrR represses expression of lsrA, lsrB, lsrC, lsrD, lsrF, lsrG, lsrK and lsrR.
- sdiA induces expression of gadB/gadA and gadC.
- crp induces expression of zur.

[Genes]
- luxS (CE10_3109): S-ribosylhomocysteine lyase [K07173; EC 4.4.1.21]
- hfq (CE10_4911): HF-I, host factor for RNA phage Q beta replication [K03666]
- trpE (CE10_1503): component I of anthranilate synthase [K01657; EC 4.1.3.27]
- aroG (CE10_0758): 3-deoxy-D-arabino-heptulosonate-7-phosphate synthase, phenylalanine repressible [K01626; EC 2.5.1.54]
- aroH (CE10_1984): 3-deoxy-D-arabino-heptulosonate-7-phosphate synthase, tryptophan repressible [K01626; EC 2.5.1.54]
- aroF (CE10_3035): 3-deoxy-D-arabino-heptulosonate-7-phosphate synthase, tyrosine-repressible [K01626; EC 2.5.1.54]
- qseC (CE10_3556): quorum sensing sensory histidine kinase in two-component regulatory system with QseB [K07645; EC 2.7.13.3]
- qseB (CE10_3555): quorum sensing DNA-binding response regulator in two-component regulatory system with QseC [K07666]
- glrK (CE10_2989): Sensor protein kinase regulating glmY sRNA in two-component system with response regulator GlrR [K07711; EC 2.7.13.3]
- glrR (CE10_2987): Response regulator regulating glmY sRNA in two-component system with sensor protein GlrK [K07715]
- flhD (CE10_2177): DNA-binding transcriptional dual regulator with FlhC [K02403]
- flhC (CE10_2176): DNA-binding transcriptional dual regulator with FlhD [K02402]
- kdpE (CE10_0683): DNA-binding response regulator in two-component regulatory system with KdpD [K07667]
- sdiA (CE10_2201): quorum-sensing transcriptional activator [K07782]
- gadB (CE10_1683): glutamate decarboxylase B, PLP-dependent [K01580; EC 4.1.1.15]
- gadA (CE10_4061): glutamate decarboxylase A, PLP-dependent [K01580; EC 4.1.1.15]
- gadC (CE10_1682): putative glutamate:gamma-aminobutyric acid antiporter [K20265]
- lsrB (CE10_1705): autoinducer 2-binding protein [K10555]
- lsrC (CE10_1703): Autoinducer 2 import system permease protein [K10556]
- lsrD (CE10_1704): autoinducer 2 import system permease protein [K10557]
- lsrA (CE10_1702): Autoinducer 2 import ATP-binding protein [K10558]
- lsrK (CE10_1700): autoinducer-2 (AI-2) kinase [K11216; EC 2.7.1.189]
- lsrR (CE10_1701): lsr operon transcriptional repressor [K11531]
- lsrF (CE10_1706): putative autoinducer-2 (AI-2) aldolase [K08321; EC 2.3.1.245]
- lsrG (CE10_1707): autoinducer-2 (AI-2) degrading protein LsrG [K11530; EC 5.3.1.32]
- ydcS (CE10_1633): polyhydroxybutyrate (PHB) synthase, putative ABC transporter periplasmic binding protein [K02055]
- ydcV (CE10_1636): putative spermidine/putrescine transporter subunit [K02053]
- ydcU (CE10_1635): putative spermidine/putrescine transporter subunit [K02054]
- ydcT (CE10_1634): putative spermidine/putrescine transporter subunit [K02052]
- livK (CE10_3981): leucine transporter subunit [K01999]
- livJ (CE10_3984): leucine/isoleucine/valine transporter subunit [K01999]
- livH (CE10_3980): leucine/isoleucine/valine transporter subunit [K01997]
- livM (CE10_3979): leucine/isoleucine/valine transporter subunit [K01998]
- livG (CE10_3978): leucine/isoleucine/valine transporter subunit [K01995]
- livF (CE10_3977): leucine/isoleucine/valine transporter subunit [K01996]
- rcsA (CE10_2232): DNA-binding transcriptional activator, co-regulator with RcsB [K07781]
- gmr (CE10_1529): cyclic-di-GMP phosphodiesterase, csgD regulator, modulator of Rnase II stability [K14051; EC 3.1.4.52]
- fadD (CE10_2087): acyl-CoA synthetase (long-chain-fatty-acid--CoA ligase) [K01897; EC 6.2.1.3]
- crp (CE10_3879): DNA-binding transcriptional dual regulator [K10914]
- zur (CE10_4760): DNA-binding transcriptional repressor, Zn(II)-binding protein [K09823]
- ribA (CE10_1519): GTP cyclohydrolase II [K01497; EC 3.5.4.25]
- ribD (CE10_0381): riboflavin biosynthesis protein RibD [K11752; EC 3.5.4.26, 1.1.1.193]
- ydcZ (CE10_1640): inner membrane protein, DUF606 family [K09936]
- CE10_2298: hypothetical protein [K09936]
- eefC (CE10_1536): multidrug efflux outer membrane protein EefC [K18139]
- oppA (CE10_1421): oligopeptide transporter subunit [K15580]
- mppA (CE10_1575): murein tripeptide (L-ala-gamma-D-glutamyl-meso-DAP) transporter subunit [K15580]
- oppB (CE10_1422): oligopeptide transporter subunit [K15581]
- oppC (CE10_1423): oligopeptide transporter subunit [K15582]
- oppD (CE10_1424): oligopeptide transporter subunit [K15583]
- oppF (CE10_1425): oligopeptide transporter subunit [K10823]
- ddpA (CE10_1677): D-ala-D-a la transporter subunit [K02035]
- ygiS (CE10_3550): putative transporter subunit: periplasmic-binding component of ABC superfamily [K02035]
- ddpB (CE10_1676): D-ala-D-ala transporter subunit [K02033]
- ddpC (CE10_1675): D-ala-D-ala transporter subunit [K02034]
- ddpD (CE10_1674): D,D-dipeptide permease system, ATP-binding component [K02031]
- ddpF (CE10_1673): D,D-dipeptide permease system, ATP-binding component [K02032]
- yidC (CE10_4350): membrane protein insertase [K03217]
- secE (CE10_4656): preprotein translocase membrane subunit [K03073]
- secG (CE10_3705): preprotein translocase membrane subunit [K03075]
- secY (CE10_3835): preprotein translocase membrane subunit [K03076]
- yajC (CE10_0370): SecYEG protein translocase auxillary subunit [K03210]
- secA (CE10_0100): preprotein translocase subunit, ATPase [K03070; EC 7.4.2.8]
- ftsY (CE10_3988): Signal Recognition Particle (SRP) receptor [K03110]
- secB (CE10_4169): protein export chaperone [K03071]
- ffh (CE10_3044): Signal Recognition Particle (SRP) component with 4.5S RNA (ffs) [K03106; EC 3.6.5.4]

[Compounds on the reference map, across all species]
Oxygen; Orthophosphate; Sulfate; Succinate semialdehyde; 4-Aminobutanoate; L-Noradrenaline; L-Adrenaline; L-Fucose; N-Butyryl-L-homoserine lactone; N-(3-Oxooctanoyl)homoserine lactone; N-Heptanoylhomoserine lactone; N-(3-Hydroxy-7-cis-tetradecenoyl)homoserine lactone; 2-Heptyl-3-hydroxy-quinolone; AI-2; 3',5'-Cyclic diGMP; CAI-1; N-Acyl-L-homoserine lactone; cis-11-Methyl-2-dodecenoic acid; 2-Heptyl-4(1H)-quinolone; N-(4-Coumaroyl)-L-homoserine lactone; (4S)-4-Hydroxy-5-phosphooxypentane-2,3-dione; N-(3-Hydroxybutanoyl)-L-homoserine lactone; N-Hexanoyl-L-homoserine lactone; N-(3-Oxohexanoyl)-L-homoserine lactone; N-Octanoyl-L-homoserine lactone; N-3-Hydroxyoctanoyl-L-homoserine lactone; N-3-Oxo-dodecanoyl-L-homoserine lactone; cis-2-Dodecenoic acid; AIP-1; CSP; CSP; Blp; SHP2; SHP3; cCF10; iCF10; cAD1; iAD1; ComX pheromone; PhrA pentapeptide; PhrC pentapeptide; PhrE pentapeptide; PhrF pentapeptide; PhrG pentapeptide; PhrH pentapeptide; PhrK pentapeptide; NprX peptide; PapR peptide; AIP-2; AIP-3; AIP-4; AgrD peptide; AgrD1 peptide; GBAP; R-THMF

This pathway is Quorum sensing - Escherichia coli O7:K1 CE10.
KEGG pathway eoc02024
Class: Cellular Processes > Cellular community - prokaryotes

Quorum sensing (QS) is a regulatory system that allows bacteria to share information about cell density and adjust gene expression accordingly. All QS bacteria produce and release chemical signal molecules called autoinducers (AIs) that increase in concentration as a function of cell density. The most commonly studied AIs belong to one of the following three categories: acylated homoserine lactones, also referred to as AI-1, used by Gram-negative bacteria; peptide signals, used by Gram-positive bacteria; and AI-2, used by both Gram-negative and Gram-positive bacteria. QS can be divided into at least 4 steps: production of AIs by the bacterial cell; release of AIs, either actively or passively, into the surrounding environment; recognition of AIs by specific receptors; and leading to changes in gene regulation once they exceed a threshold concentration. The processes controlled by QS include virulence, competence, conjugation, antibiotic production, motility, sporulation, and biofilm formation.

[Related pathways]
- Flagellar assembly
